Pathway: Pinene, camphor and geraniol degradation - Chryseobacterium sp. PCH239
KEGG pathway chrh00907
Organism: Chryseobacterium sp. PCH239 (Prokaryotes > Bacteria > Bacteroidota > Chryseobacterium)
Projected from a reference pathway through KEGG orthologs, so not all of it need apply to this organism.
Class: Metabolism > Metabolism of terpenoids and polyketides

Reactions:
3-Hydroxy-3-(4-methylpent-3-en-1-yl)glutaryl-CoA => 7-Methyl-3-oxo-6-octenoyl-CoA. 3-Hydroxy-3-(4-methylpent-3-en-1-yl)glutaryl-CoA <=> 7-Methyl-3-oxo-6-octenoyl-CoA + Acetate (R08090, EC 4.1.3.4). Catalysed by hydroxymethylglutaryl-CoA lyase: KBP46_14615.
7-Methyl-3-oxo-6-octenoyl-CoA => 5-Methylhex-4-enoyl-CoA. 7-Methyl-3-oxo-6-octenoyl-CoA + CoA <=> 5-Methylhex-4-enoyl-CoA + Acetyl-CoA (R08091, EC 2.3.1.16). Catalysed by acetyl-CoA acyltransferase: KBP46_04600.
5-Methyl-3-oxo-4-hexenoyl-CoA => 3-Methylcrotonyl-CoA. 5-Methyl-3-oxo-4-hexenoyl-CoA + CoA <=> 3-Methylcrotonyl-CoA + Acetyl-CoA (R08095, EC 2.3.1.16). Catalysed by acetyl-CoA acyltransferase: KBP46_04600.
